585528.19 (emmamglass/bacterialvaginosis_interactions): Pyrimidine metabolism
Organism: Gardnerella vaginalis ATCC 14018 = JCM 11026
34 reactions and 34 genes.
The model file names no subsystems; reactions are grouped by the subsystem or pathway that their identifiers have in BiGG, VMH, KEGG or MetaCyc, so a group may be only a fragment of its pathway.
The model names genes by KEGG entries, such as gvg:HMPREF0421_20750. These are probably homologs, not this organism's own genes.

reaction | equation | compartment | EC | gene rule | PMID
rxn38244_c: ODCase | Orotidylic acid + H+ => CO2 + UMP | cytosol | 4.1.1.23 | gvg:HMPREF0421_20750 or gvg:HMPREF0421_20759 | -
rxn32095_c: Ump Kinase | UMP + ATP + H+ <=> ADP + UDP | cytosol | 2.7.4.14, 2.7.4.22, 2.7.4.4 | gvg:HMPREF0421_20809 or ske:Sked_19860 | -
rxn31059_c: Rxnqt-4150 | H2O + UMP => Uridine + Phosphate | cytosol | 3.1.3.5 | bih:BIP78_1623 | -
rxn01366_c: Uridine:Phosphate Alpha-D-Ribosyltransferase | Phosphate + Uridine <=> Uracil + Ribose 1-phosphate | cytosol | 2.4.2.2, 2.4.2.3 | psyt:DSAG12_03462 | -
rxn01799_c: deoxyuridine:orthophosphate 2-deoxy-D-ribosyltransferase | Phosphate + Deoxyuridine <=> Uracil + deoxyribose-1-phosphate | cytosol | 2.4.2.1, 2.4.2.23, 2.4.2.3 | psyt:DSAG12_03462 | -
rxn29942_c: UMP diphosphorylase | Uracil + PRPP => PPi + H+ + UMP | cytosol | 2.4.2.9 | gvg:HMPREF0421_20089 | -
rxn01679_c: dUTP:uridine 5'-phosphotransferase | Uridine + dUTP <=> H+ + UMP + dUDP | cytosol | 2.7.1.48 | - | -
rxn01516_c: dTTP:uridine 5'-phosphotransferase | Uridine + TTP <=> H+ + UMP + dTDP | cytosol | 2.7.1.48 | - | -
rxn33672_c: Thymidylate Kinase | dTMP + ATP + H+ <=> dTDP + ADP | cytosol | 2.7.4.12, 2.7.4.13, 2.7.4.9 | gvg:HMPREF0421_20269 | -
rxn30431_c: 2'-Deoxyuridine 5'-diphosphate:oxidized-thioredoxin | trdrd + UDP <=> dUDP + trdox + H2O | cytosol | 1.17.4.1 | mev:Metev_0772 or gvg:HMPREF0421_21332 or gvg:HMPREF0421_21333 | -
rxn30447_c: ATP:dUMP phosphotransferase | ATP + H+ + dUMP <=> ADP + dUDP | cytosol | 2.7.4.4, 2.7.4.9 | gvg:HMPREF0421_20269 | -
rxn30430_c: 2'-Deoxycytidine diphosphate:oxidized-thioredoxin 2'-oxidoreductase | CDP + trdrd <=> dCDP + H2O + trdox | cytosol | 1.17.4.1 | mev:Metev_0772 or gvg:HMPREF0421_21332 or gvg:HMPREF0421_21333 | -
rxn28376_c: Cytidylate Kinase | ATP + H+ + dCMP <=> ADP + dCDP | cytosol | 2.7.4.14, 2.7.4.25 | ske:Sked_19860 | -
rxn32758_c: Thioredoxin Reductase (Nadph) | NADPH + H+ + trdox <=> NADP + trdrd | cytosol | 1.6.4.5, 1.8.1.9 | gvg:HMPREF0421_20118 or tvo:TVG1183005 or cmr:Cycma_1744 or tsm:ASU32_13775 | -
rxn38243_c: OPRT | PPi + H+ + Orotidylic acid <=> Orotate + PRPP | cytosol | 2.4.2.10 | bla:BLA_0674 or gvg:HMPREF0421_20753 | -
rxn01361_c: (S)-Dihydroorotate:Nad+ Oxidoreductase | NAD + S-Dihydroorotate <=> NADH + H+ + Orotate | cytosol | 1.3.1.14, 1.3.3.2 | gvg:HMPREF0421_20752 | -
rxn31423_c: (S)-dihydroorotate:quinone oxidoreductase | Chinone + S-Dihydroorotate <=> Quinol + Orotate | cytosol | 1.3.5.2 | gvg:HMPREF0421_20395 | -
rxn00714_c: P1,P4-Bis(5'-Uridyl)-Tetraphosphate Uridylohydrolase | UppppU + H2O => UTP + H+ + UMP | cytosol | 3.6.1.17 | pas:Pars_2202 | -
rxn00407_c: CTP aminohydrolase | H2O + CTP + H+ <=> NH3 + UTP | cytosol | 3.5.4.13 | gvg:HMPREF0421_20194 | -
rxn33242_c: CTP synthase | H2O + ATP + L-Glutamine + UTP => ADP + Phosphate + L-Glutamate + CTP + 2 H+ | cytosol | 6.3.4.2 | gvg:HMPREF0421_21084 | -
rxn32058_c: Utp:Ammonia Ligase (Adp-Forming) | ATP + NH3 + UTP => ADP + Phosphate + CTP + 2 H+ | cytosol | 6.3.4.2 | gvg:HMPREF0421_21084 | -
rxn29952_c: 5'-Nucleotidase (Dcmp) | dCMP + H2O => Deoxycytidine + Phosphate | cytosol | 3.1.3.-, 3.1.3.5 | bih:BIP78_1623 | -
rxn32982_c: Cytidine-5'-Monophosphate Phosphohydrolase | H2O + CMP => Cytidine + Phosphate | cytosol | 3.1.3.5, 3.1.3.91 | bih:BIP78_1623 | -
rxn15049_c: Cytidine-5'-Monophosphate Phosphoribohydrolase | H2O + CMP <=> Cytosine + alpha-D-Ribose 5-phosphate | cytosol | 3.2.2.10 | prag:EKN56_03970 | -
rxn38060_c: CARBPSYN-RXN | H2O + 2 ATP + L-Glutamine + H2CO3 => Carbamoylphosphate + 2 ADP + Phosphate + L-Glutamate + 2 H+ | cytosol | 6.3.5.5 | gvg:HMPREF0421_20757 or gvg:HMPREF0421_20758 or haxi:HAALTHF_04080n | -
rxn35448_c: ASPCARBTRANS-RXN | L-Aspartate + Carbamoylphosphate => Phosphate + H+ + N-Carbamoyl-L-aspartate | cytosol | 2.1.3.2 | gvg:HMPREF0421_20748 | -
rxn35449_c: Dihydroorotase | N-Carbamoyl-L-aspartate + H+ <=> S-Dihydroorotate + H2O | cytosol | 3.5.2.3 | gvg:HMPREF0421_20749 | -
rxn02375_c: ATP:pseudouridine 5'-phosphotransferase | Pseudouridine + ATP <=> Pseudouridine 5'-phosphate + ADP + H+ | cytosol | 2.7.1.83 | gvg:HMPREF0421_21148 | -
rxn32567_c: Dctp Deaminase | dCTP + H2O + H+ <=> NH3 + dUTP | cytosol | 3.5.4.13 | gvg:HMPREF0421_20194 | -
rxn32257_c: Dutp Pyrophosphatase | dUTP + H2O => dUMP + PPi + 2 H+ | cytosol | 3.6.1.19, 3.6.1.23 | hadh:FRZ61_49710 or gvg:HMPREF0421_20624 or cst:CLOST_0588 or gvg:HMPREF0421_20398 | -
rxn29956_c: 5'-Nucleotidase (Dump) | H2O + dUMP => Deoxyuridine + Phosphate | cytosol | 3.1.3.5 | bih:BIP78_1623 | -
rxn32556_c: 5,10-Methylenetetrahydrofolate:dUMP C-methyltransferase | 5-10-Methylenetetrahydrofolate + dUMP => dTMP + Dihydrofolate | cytosol | 2.1.1.45 | gvg:HMPREF0421_20547 | -
rxn29955_c: 5'-nucleotidase (dTMP) | H2O + dTMP => Thymidine + Phosphate | cytosol | 3.1.3.35, 3.1.3.5 | bih:BIP78_1623 | -
rxn27766_c: Cytidylate Kinase | ATP + CMP + H+ <=> ADP + CDP | cytosol | 2.7.4.14, 2.7.4.25 | ske:Sked_19860 | -

Genes: gvg:HMPREF0421_20809, ske:Sked_19860, hadh:FRZ61_49710, gvg:HMPREF0421_20624, cst:CLOST_0588, gvg:HMPREF0421_20398, mev:Metev_0772, gvg:HMPREF0421_21332, gvg:HMPREF0421_21333, gvg:HMPREF0421_20750, gvg:HMPREF0421_20759, bla:BLA_0674, gvg:HMPREF0421_20753, gvg:HMPREF0421_20269, pas:Pars_2202, bih:BIP78_1623, gvg:HMPREF0421_20749, gvg:HMPREF0421_20118, tvo:TVG1183005, cmr:Cycma_1744, tsm:ASU32_13775, prag:EKN56_03970, gvg:HMPREF0421_20757, gvg:HMPREF0421_20758, haxi:HAALTHF_04080n, gvg:HMPREF0421_20752, gvg:HMPREF0421_21148, gvg:HMPREF0421_20194, gvg:HMPREF0421_20547, gvg:HMPREF0421_20748, psyt:DSAG12_03462, gvg:HMPREF0421_20089, gvg:HMPREF0421_21084, gvg:HMPREF0421_20395